AGORA2 Escherichia coli KTE236: Cell wall biosynthesis
Organism: Escherichia coli KTE236
39 reactions and 37 genes.

- CMP + 2 H+ + Plasmenylethanolamine <=> 1-Alkenyl-2-acylglycerol + CDP-ethanolamine(1-) in the cytosol. R07384, encoded by WP_000964122.1 or A197_RS20595.
- Ethanolamine => Acetaldehyde + Ammonium in the cytosol. Ethanolamine ammonia-lyase (EC 4.3.1.7), encoded by (A197_RS08025 or WP_001551438.1) or (WP_000372321.1 or A197_RS08030) or (WP_000423742.1 or A197_RS15170).
- Ethanolamine + phosphate => (2-Aminoethyl)phosphonate + Hydrogen peroxide in the cytosol. Ethanolamine phosphorylase (EC 4.99.1.-), encoded by A197_RS02880.
- Acetyl-CoA + D-Glucosamine 1-phosphate => N-Acetyl-D-glucosamine 1-phosphate + CoA + H+ in the cytosol. glucosamine-1-phosphate N-acetyltransferase (EC 2.3.1.157), encoded by 1181780.3.4302_5_4.peg.
- ATP + Ammonium + Undecaprenyl-diphospho-N-acetylmuramoyl-(N-acetylglucosamine)-L-alanyl-D-glutamyl-L-lysyl-D-alanyl-D-alanine => ADP + H+ + phosphate + Undecaprenyl-diphospho-N-acetylmuramoyl-(N-acetylglucosamine)-L-alanyl-D-glutaminyl-L-lysyl-D-alanyl-D-alanine in the cytosol. glutamine synthetase (uaaAgld) (EC 6.3.1.2), encoded by A197_RS24005.
- 3-hydroxyadipyl-CoA + NAD+ => 2 H+ + NADH + 3-Oxoadipyl-CoA in the cytosol. 3-hydroxybutyryl-CoA dehydrogenase (EC 1.1.1.157), no gene assigned.
- Glycerol 3-phosphate + fa6coa,Iso-C16:0 CoA Isohexadecanoyl-CoA <=> 1-hexadecanoyl-sn-glycerol 3-phosphate + CoA in the cytosol. Hexadecanoyl(palmitoyl)-glycerol-3-phosphate O-acyltransferase, encoded by (WP_001272796.1 or A197_RS23000) or (A197_RS04260 and A197_RS15650).
- D-Glucosamine 1-phosphate <=> D-Glucosamine 6-phosphate in the cytosol. phosphoglucosamine mutase (EC 5.4.2.10), encoded by 1181780.3.3625_3.peg.
- Glycerol 3-phosphate + Stearoyl-CoA (n-C18:0CoA) => 1-octadecanoyl-sn-glycerol 3-phosphate + CoA in the cytosol. Stearoyl-glycerol-3-phosphate O-acyltransferase, encoded by (WP_001272796.1 or A197_RS23000) or (A197_RS04260 and A197_RS15650).
- Glycerol 3-phosphate + Tetradecanoyl-CoA (n-C14:0CoA) <=> 1-tetradecanoyl-sn-glycerol 3-phosphate + CoA in the cytosol. Tetradecanoyl-CoA(myristoyl)-glycerol-3-phosphate O-acyltransferase, encoded by (A197_RS23000 or WP_001272796.1) or (A197_RS15650 and A197_RS04260).
- dTDP-4-dehydro-6-deoxy-alpha-D-glucose(2-) + L-glutamate => 2-Oxoglutarate + dTDP-4-amino-4,6-dideoxy-D-galactose in the cytosol. dTDP-4-amino-4,6-dideoxy-D-glucose transaminase (EC 2.6.1.59), encoded by A197_RS00320.
- Acetyl-CoA + dTDP-4-amino-4,6-dideoxy-D-galactose => CoA + dTDP-4-acetamido-4,6-dideoxy-D-galactose + H+ in the cytosol. dTDP-4-amino-4,6-dideoxy-D-glucose acetyltransferase (EC 2.3.1.210), encoded by A197_RS00325.
- dTDP-4-dehydro-6-deoxy-alpha-D-glucose(2-) => dTDP-4-dehydro-6-deoxy-L-mannose(2-) in the cytosol. DTDP-4-Dehydrorhamnose 3, 5-Epimerase (EC 5.1.3.13), no gene assigned.
- Myristoyllipoteichoic acid (n=24), linked, unsubstituted + 24 UDP-N-acetyl-alpha-D-glucosamine(2-) <=> 24 H+ + Myristoyllipoteichoic acid (n=24), linked, N-acetyl-D-glucosamine + 24 UDP in the cytosol. myristoyl-lipoteichoic acid synthesis (n=24), linked, N-acetylglucosamine substituted (EC 2.7.8.-), encoded by A197_RS00355.
- Palmitoyllipoteichoic acid (n=24), linked, unsubstituted + 24 UDP-N-acetyl-alpha-D-glucosamine(2-) <=> 24 H+ + Palmitoyllipoteichoic acid (n=24), linked, N-acetyl-D-glucosamine + 24 UDP in the cytosol. palmitoyl-lipoteichoic acid synthesis (n=24), linked, N-acetylglucosamine substituted (EC 2.7.8.-), encoded by A197_RS00355.
- Stearoyllipoteichoic acid (n=24), linked, unsubstituted + 24 UDP-N-acetyl-alpha-D-glucosamine(2-) <=> 24 H+ + Stearoyllipoteichoic acid (n=24), linked, N-acetyl-D-glucosamine + 24 UDP in the cytosol. stearoyl-lipoteichoic acid synthesis (n=24), linked, N-acetylglucosamine substituted (EC 2.7.8.-), encoded by A197_RS00355.
- Anteisopentadecanoyllipoteichoic acid (n=24), linked, unsubstituted + 24 UDP-N-acetyl-alpha-D-glucosamine(2-) <=> Anteisopentadecanoyllipoteichoic acid (n=24), linked, N-acetyl-D-glucosamine + 24 H+ + 24 UDP in the cytosol. anteisopentadecanoyl-lipoteichoic acid synthesis (n=24), linked, N-acetylglucosamine substituted (EC 2.7.8.-), encoded by A197_RS00355.
- Anteisoheptadecanoyllipoteichoic acid (n=24), linked, unsubstituted + 24 UDP-N-acetyl-alpha-D-glucosamine(2-) <=> Anteisoheptadecanoyllipoteichoic acid (n=24), linked, N-acetyl-D-glucosamine + 24 H+ + 24 UDP in the cytosol. anteisoheptadecanoyl-lipoteichoic acid synthesis (n=24), linked, N-acetylglucosamine substituted (EC 2.7.8.-), encoded by A197_RS00355.
- Isotetradecanoyllipoteichoic acid (n=24), linked, unsubstituted + 24 UDP-N-acetyl-alpha-D-glucosamine(2-) <=> 24 H+ + Isotetradecanoyllipoteichoic acid (n=24), linked, N-acetyl-D-glucosamine + 24 UDP in the cytosol. isotetradecanoyl-lipoteichoic acid synthesis (n=24), linked, N-acetylglucosamine substituted (EC 2.7.8.-), encoded by A197_RS00355.
- Isopentadecanoyllipoteichoic acid (n=24), linked, unsubstituted + 24 UDP-N-acetyl-alpha-D-glucosamine(2-) <=> 24 H+ + Isopentadecanoyllipoteichoic acid (n=24), linked, N-acetyl-D-glucosamine + 24 UDP in the cytosol. isopentadecanoyl-lipoteichoic acid synthesis (n=24), linked, N-acetylglucosamine substituted (EC 2.7.8.-), encoded by A197_RS00355.
- Isohexadecanoyllipoteichoic acid (n=24), linked, unsubstituted + 24 UDP-N-acetyl-alpha-D-glucosamine(2-) <=> 24 H+ + Isohexadecanoyllipoteichoic acid (n=24), linked, N-acetyl-D-glucosamine + 24 UDP in the cytosol. isohexadecanoyl-lipoteichoic acid synthesis (n=24), linked, N-acetylglucosamine substituted (EC 2.7.8.-), encoded by A197_RS00355.
- Isoheptadecanoyllipoteichoic acid (n=24), linked, unsubstituted + 24 UDP-N-acetyl-alpha-D-glucosamine(2-) <=> 24 H+ + Isoheptadecanoyllipoteichoic acid (n=24), linked, N-acetyl-D-glucosamine + 24 UDP in the cytosol. isoheptadecanoyl-lipoteichoic acid synthesis (n=24), linked, N-acetylglucosamine substituted (EC 2.7.8.-), encoded by A197_RS00355.
- H+ + NADPH + UDP-N-acetyl-3-O-(1-carboxyvinyl)-D-glucosamine => NADP+ + UDP-N-acetylmuramate in the cytosol. UDP-N-acetylenolpyruvoylglucosamine reductase (EC 1.1.1.158), encoded by WP_001550403.1 or A197_RS23365.
- L-alanine + ATP + UDP-N-acetylmuramate => ADP + H+ + phosphate + UDP-N-acetylmuramoyl-L-alanine in the cytosol. UDP-N-acetylmuramoyl-L-alanine synthetase (EC 6.3.2.8), encoded by A197_RS20575 or (WP_000919226.1 or WP_001550863.1).
- ATP + D-Glutamate + UDP-N-acetylmuramoyl-L-alanine => ADP + H+ + phosphate + UDP-N-acetylmuramoyl-L-alanyl-D-glutamate in the cytosol. UDP-N-acetylmuramoyl-L-alanyl-D-glutamate synthetase (EC 6.3.2.9), encoded by A197_RS20590.
- ATP + L-lysine + UDP-N-acetylmuramoyl-L-alanyl-D-glutamate <=> ADP + H+ + phosphate + UDP-N-acetylmuramoyl-L-alanyl-alpha-D-glutamyl-L-lysine in the cytosol. UDP-N-acetylmuramoyl-L-alanyl-D-glutamate:L-lysine ligase, encoded by WP_000192752.1 or A197_RS05485.
- meso-2,6-Diaminoheptanedioate + ATP + UDP-N-acetylmuramoyl-L-alanyl-D-glutamate => ADP + H+ + phosphate + UDP-N-acetylmuramoyl-L-alanyl-D-gamma-glutamyl-meso-2,6-diaminopimelate in the cytosol. UDP-N-acetylmuramoyl-L-alanyl-D-glutamyl-meso-2,6-diaminopimelate synthetase (EC 6.3.2.13), encoded by A197_RS20605.
- D-Alanyl-D-alanine + ATP + UDP-N-acetylmuramoyl-L-alanyl-D-gamma-glutamyl-meso-2,6-diaminopimelate => ADP + H+ + phosphate + UDP-N-acetylmuramoyl-L-alanyl-D-glutamyl-meso-2,6-diaminopimeloyl-D-alanyl-D-alanine in the cytosol. UDP-N-acetylmuramoyl-L-alanyl-D-glutamyl-meso-2,6-diaminopimeloyl-D-alanyl-D-alanine synthetase (EC 6.3.2.15), no gene assigned.
- Undecaprenyl phosphate + UDP-N-acetylmuramoyl-L-alanyl-D-glutamyl-meso-2,6-diaminopimeloyl-D-alanyl-D-alanine => Undecaprenyl-diphospho-N-acetylmuramoyl-L-alanyl-D-glutamyl-meso-2,6-diaminopimeloyl-D-alanyl-D-alanine + UMP in the cytosol. phospho-N-acetylmuramoyl-pentapeptide-transferase (meso-2,6-diaminopimelate) (EC 2.7.8.13), encoded by WP_000964122.1 or A197_RS20595.
- UDP-N-acetyl-alpha-D-glucosamine(2-) + Undecaprenyl-diphospho-N-acetylmuramoyl-L-alanyl-D-glutamyl-meso-2,6-diaminopimeloyl-D-alanyl-D-alanine => H+ + Undecaprenyl-diphospho-N-acetylmuramoyl-(N-acetylglucosamine)-L-ala-D-glu-meso-2,6-diaminopimeloyl-D-ala-D-ala + UDP in the cytosol. UDP-N-acetylglucosamine-N-acetylmuramyl-(pentapeptide)pyrophosphoryl-undecaprenol N-acetylglucosamine transferase (EC 2.4.1.227), encoded by WP_001550603.1 or A197_RS20580.
- ATP + Ammonium + Undecaprenyl-diphospho-N-acetylmuramoyl-(N-acetylglucosamine)-L-ala-D-glu-meso-2,6-diaminopimeloyl-D-ala-D-ala => ADP + H+ + phosphate + Undecaprenyl-diphospho-N-acetylmuramoyl-(N-acetylglucosamine)-L-alanyl-D-glutaminyl-meso-2,6-diaminopimeloyl-D-alanyl-D-alanine in the cytosol. glutamine synthetase (uaagmda) (EC 6.3.1.2), encoded by A197_RS24005.
- Peptidoglycan polymer (n-1 subunits) + H+ + Undecaprenyl-diphospho-N-acetylmuramoyl-(N-acetylglucosamine)-L-ala-D-glu-meso-2,6-diaminopimeloyl-D-ala-D-ala => Peptidoglycan polymer (n subunits) + CO2 + Undecaprenyl diphosphate in the cytosol. Peptidoglycan subunit synthesis, encoded by A197_RS02770 or A197_RS20295.
- H2O + Undecaprenyl diphosphate => H+ + phosphate + Undecaprenyl phosphate in the cytosol. undecaprenyl-diphosphatase (EC 3.6.1.27), encoded by A197_RS04270 or WP_001551672.1 or WP_000892317.1.
- UDP-N-acetyl-alpha-D-glucosamine(2-) + Undecaprenyl phosphate => UMP + Undecaprenyl diphospho N-acetyl-glucosamine in the cytosol. UDP-N-acetylglucosamine:undecaprenylphosphate N-acetylglucosamine -1-phosphate transferase (EC 2.7.8.33), encoded by A197_RS00355.
- UDP-N-acetylmuramoyl-L-alanyl-gamma-D-glutamyl-L-lysyl-D-alanyl-D-alanine + Undecaprenyl phosphate => Undecaprenyl-diphospho-N-acetylmuramoyl-L-alanyl-gamma-D-glutamyl-L-lysyl-D-alanyl-D-alanine + UMP in the cytosol. phospho-N-acetylmuramoyl-pentapeptide-transferase (gamma-glutamate) (EC 2.7.8.13), encoded by A197_RS20595 or WP_000964122.1.
- Undecaprenyl-diphospho-N-acetylmuramoyl-L-alanyl-gamma-D-glutamyl-L-lysyl-D-alanyl-D-alanine + UDP-N-acetyl-alpha-D-glucosamine(2-) => H+ + Undecaprenyl-diphospho-N-acetylmuramoyl-(N-acetylglucosamine)-L-alanyl-gamma-D-glutamyl-L-lysyl-D-alanyl-D-alanine + UDP in the cytosol. UDP-N-acetylglucosamine-N-acetylmuramyl-(pentapeptide)pyrophosphoryl-undecaprenol N-acetylglucosamine transferase (EC 2.4.1.227), encoded by A197_RS20580 or WP_001550603.1.
- ATP + Ammonium + Undecaprenyl-diphospho-N-acetylmuramoyl-(N-acetylglucosamine)-L-alanyl-gamma-D-glutamyl-L-lysyl-D-alanyl-D-alanine => ADP + H+ + phosphate + Undecaprenyl-diphospho-N-acetylmuramoyl-(N-acetylglucosamine)-L-alanyl-D-isoglutaminyl-L-lysyl-D-alanyl-D-alanine in the cytosol. glutamine synthetase (uaaGgla) (EC 6.3.1.2), encoded by A197_RS24005.
- Farnesyl diphosphate + 8 Isopentenyl diphosphate => 8 Diphosphate + Undecaprenyl diphosphate in the cytosol. Undecaprenyl diphosphate synthase (EC 2.5.1.31), encoded by A197_RS20180.
- 2-Octaprenyl-6-methoxy-1,4-benzoquinone + S-Adenosyl-L-methionine => 2-Octaprenyl-3-methyl-6-methoxy-1,4-benzoquinone + S-Adenosyl-L-homocysteine + H+ in the cytosol. URFGTT (EC 2.1.1.-), encoded by 1181780.3.4400_13.peg.